Transport reactions in Homo sapiens (part 20 of 33)
Subsystem of ecModel_batch (SysBioChalmers/EnzymeConstrained_humanModels), a genome-scale metabolic model of Homo sapiens. It holds 8155 reactions and 606 genes.

4604. V-Type ATPase, H+ Transporting, Lysosomal (No20)
   pmet_ATPasel [cytosol] + 7.1225e-07 prot_P21283 [extracellular] + 7.1225e-07 prot_P38606 [extracellular] + 7.1225e-07 prot_Q16864 [extracellular] + 7.1225e-07 prot_Q9UI12 [extracellular] + 7.1225e-07 prot_Q9Y5K8 [extracellular] + 7.1225e-07 prot_P15313 [extracellular] + 7.1225e-07 prot_P36543 [extracellular] + 7.1225e-07 prot_O95670 [extracellular] → ADP [cytosol] + H+ [lysosome] + Pi [cytosol]
   Genes: ATP6V1H and ATP6V1D and ATP6V1A and ATP6V1B1 and ATP6V1F and ATP6V1E1 and ATP6V1C1 and ATP6V1G2

4605. V-Type ATPase, H+ Transporting, Lysosomal (No21)
   pmet_ATPasel [cytosol] + 7.1225e-07 prot_P21281 [extracellular] + 7.1225e-07 prot_P21283 [extracellular] + 7.1225e-07 prot_P38606 [extracellular] + 7.1225e-07 prot_Q16864 [extracellular] + 7.1225e-07 prot_Q96A05 [extracellular] + 7.1225e-07 prot_Q9UI12 [extracellular] + 7.1225e-07 prot_Q9Y5K8 [extracellular] + 7.1225e-07 prot_Q96LB4 [extracellular] → ADP [cytosol] + H+ [lysosome] + Pi [cytosol]
   Genes: ATP6V1H and ATP6V1D and ATP6V1A and ATP6V1F and ATP6V1B2 and ATP6V1G3 and ATP6V1C1 and ATP6V1E2

4606. V-Type ATPase, H+ Transporting, Lysosomal (No22)
   pmet_ATPasel [cytosol] + 7.1225e-07 prot_P21281 [extracellular] + 7.1225e-07 prot_P21283 [extracellular] + 7.1225e-07 prot_P38606 [extracellular] + 7.1225e-07 prot_Q16864 [extracellular] + 7.1225e-07 prot_Q9UI12 [extracellular] + 7.1225e-07 prot_Q9Y5K8 [extracellular] + 7.1225e-07 prot_P36543 [extracellular] + 7.1225e-07 prot_Q96LB4 [extracellular] → ADP [cytosol] + H+ [lysosome] + Pi [cytosol]
   Genes: ATP6V1H and ATP6V1D and ATP6V1A and ATP6V1F and ATP6V1E1 and ATP6V1B2 and ATP6V1G3 and ATP6V1C1

4607. V-Type ATPase, H+ Transporting, Lysosomal (No23)
   pmet_ATPasel [cytosol] + 7.1225e-07 prot_P21283 [extracellular] + 7.1225e-07 prot_P38606 [extracellular] + 7.1225e-07 prot_Q16864 [extracellular] + 7.1225e-07 prot_Q96A05 [extracellular] + 7.1225e-07 prot_Q9UI12 [extracellular] + 7.1225e-07 prot_Q9Y5K8 [extracellular] + 7.1225e-07 prot_P15313 [extracellular] + 7.1225e-07 prot_O95670 [extracellular] → ADP [cytosol] + H+ [lysosome] + Pi [cytosol]
   Genes: ATP6V1H and ATP6V1D and ATP6V1A and ATP6V1B1 and ATP6V1F and ATP6V1C1 and ATP6V1G2 and ATP6V1E2

4608. V-Type ATPase, H+ Transporting, Lysosomal (No24)
   pmet_ATPasel [cytosol] + 7.1225e-07 prot_P21283 [extracellular] + 7.1225e-07 prot_P38606 [extracellular] + 7.1225e-07 prot_Q16864 [extracellular] + 7.1225e-07 prot_Q96A05 [extracellular] + 7.1225e-07 prot_Q9UI12 [extracellular] + 7.1225e-07 prot_Q9Y5K8 [extracellular] + 7.1225e-07 prot_P15313 [extracellular] + 7.1225e-07 prot_Q96LB4 [extracellular] → ADP [cytosol] + H+ [lysosome] + Pi [cytosol]
   Genes: ATP6V1H and ATP6V1D and ATP6V1A and ATP6V1B1 and ATP6V1F and ATP6V1G3 and ATP6V1C1 and ATP6V1E2

4609. V-Type ATPase, H+ Transporting, Lysosomal (No25)
   pmet_ATPasel [cytosol] + 7.1225e-07 prot_P21281 [extracellular] + 7.1225e-07 prot_P38606 [extracellular] + 7.1225e-07 prot_Q16864 [extracellular] + 7.1225e-07 prot_Q9UI12 [extracellular] + 7.1225e-07 prot_Q9Y5K8 [extracellular] + 7.1225e-07 prot_Q8NEY4 [extracellular] + 7.1225e-07 prot_P36543 [extracellular] + 7.1225e-07 prot_Q96LB4 [extracellular] → ADP [cytosol] + H+ [lysosome] + Pi [cytosol]
   Genes: ATP6V1H and ATP6V1D and ATP6V1A and ATP6V1F and ATP6V1E1 and ATP6V1C2 and ATP6V1B2 and ATP6V1G3

4610. V-Type ATPase, H+ Transporting, Lysosomal (No26)
   pmet_ATPasel [cytosol] + 7.1225e-07 prot_P21281 [extracellular] + 7.1225e-07 prot_P38606 [extracellular] + 7.1225e-07 prot_Q16864 [extracellular] + 7.1225e-07 prot_Q9UI12 [extracellular] + 7.1225e-07 prot_Q9Y5K8 [extracellular] + 7.1225e-07 prot_Q8NEY4 [extracellular] + 7.1225e-07 prot_P36543 [extracellular] + 7.1225e-07 prot_O95670 [extracellular] → ADP [cytosol] + H+ [lysosome] + Pi [cytosol]
   Genes: ATP6V1H and ATP6V1D and ATP6V1A and ATP6V1F and ATP6V1E1 and ATP6V1C2 and ATP6V1B2 and ATP6V1G2

4611. V-Type ATPase, H+ Transporting, Lysosomal (No27)
   pmet_ATPasel [cytosol] + 7.1225e-07 prot_P38606 [extracellular] + 7.1225e-07 prot_Q16864 [extracellular] + 7.1225e-07 prot_Q9UI12 [extracellular] + 7.1225e-07 prot_Q9Y5K8 [extracellular] + 7.1225e-07 prot_P15313 [extracellular] + 7.1225e-07 prot_Q8NEY4 [extracellular] + 7.1225e-07 prot_P36543 [extracellular] + 7.1225e-07 prot_Q96LB4 [extracellular] → ADP [cytosol] + H+ [lysosome] + Pi [cytosol]
   Genes: ATP6V1H and ATP6V1D and ATP6V1A and ATP6V1B1 and ATP6V1F and ATP6V1E1 and ATP6V1C2 and ATP6V1G3

4612. V-Type ATPase, H+ Transporting, Lysosomal (No28)
   pmet_ATPasel [cytosol] + 7.1225e-07 prot_P38606 [extracellular] + 7.1225e-07 prot_Q16864 [extracellular] + 7.1225e-07 prot_Q96A05 [extracellular] + 7.1225e-07 prot_Q9UI12 [extracellular] + 7.1225e-07 prot_Q9Y5K8 [extracellular] + 7.1225e-07 prot_P15313 [extracellular] + 7.1225e-07 prot_Q8NEY4 [extracellular] + 7.1225e-07 prot_Q96LB4 [extracellular] → ADP [cytosol] + H+ [lysosome] + Pi [cytosol]
   Genes: ATP6V1H and ATP6V1D and ATP6V1A and ATP6V1B1 and ATP6V1F and ATP6V1C2 and ATP6V1G3 and ATP6V1E2

4613. V-Type ATPase, H+ Transporting, Lysosomal (No29)
   pmet_ATPasel [cytosol] + 7.1225e-07 prot_O75348 [extracellular] + 7.1225e-07 prot_P38606 [extracellular] + 7.1225e-07 prot_Q16864 [extracellular] + 7.1225e-07 prot_Q96A05 [extracellular] + 7.1225e-07 prot_Q9UI12 [extracellular] + 7.1225e-07 prot_Q9Y5K8 [extracellular] + 7.1225e-07 prot_P15313 [extracellular] + 7.1225e-07 prot_Q8NEY4 [extracellular] → ADP [cytosol] + H+ [lysosome] + Pi [cytosol]
   Genes: ATP6V1H and ATP6V1D and ATP6V1A and ATP6V1B1 and ATP6V1F and ATP6V1G1 and ATP6V1C2 and ATP6V1E2

4614. V-Type ATPase, H+ Transporting, Lysosomal (No30)
   pmet_ATPasel [cytosol] + 7.1225e-07 prot_O75348 [extracellular] + 7.1225e-07 prot_P38606 [extracellular] + 7.1225e-07 prot_Q16864 [extracellular] + 7.1225e-07 prot_Q9UI12 [extracellular] + 7.1225e-07 prot_Q9Y5K8 [extracellular] + 7.1225e-07 prot_P15313 [extracellular] + 7.1225e-07 prot_Q8NEY4 [extracellular] + 7.1225e-07 prot_P36543 [extracellular] → ADP [cytosol] + H+ [lysosome] + Pi [cytosol]
   Genes: ATP6V1H and ATP6V1D and ATP6V1A and ATP6V1B1 and ATP6V1F and ATP6V1E1 and ATP6V1G1 and ATP6V1C2

4615. V-Type ATPase, H+ Transporting, Lysosomal (No31)
   pmet_ATPasel [cytosol] + 7.1225e-07 prot_O75348 [extracellular] + 7.1225e-07 prot_P21281 [extracellular] + 7.1225e-07 prot_P38606 [extracellular] + 7.1225e-07 prot_Q16864 [extracellular] + 7.1225e-07 prot_Q9UI12 [extracellular] + 7.1225e-07 prot_Q9Y5K8 [extracellular] + 7.1225e-07 prot_Q8NEY4 [extracellular] + 7.1225e-07 prot_P36543 [extracellular] → ADP [cytosol] + H+ [lysosome] + Pi [cytosol]
   Genes: ATP6V1H and ATP6V1D and ATP6V1A and ATP6V1F and ATP6V1E1 and ATP6V1G1 and ATP6V1C2 and ATP6V1B2

4616. H+/K+ Gastric/Non-Gastric P-ATPase And ABC ATPase (No1)
   ATP [cytosol] + H2O [cytosol] + K+ [extracellular] + 0.00021157 prot_P20648 [extracellular] + 0.00021157 prot_P51164 [extracellular] → ADP [cytosol] + H+ [extracellular] + K+ [cytosol] + Pi [cytosol]
   Genes: ATP4A and ATP4B

4617. Phosphatidylcholine Flippase (No1)
   ATP [cytosol] + H2O [cytosol] + PC-LD pool [mitochondria] + 2.1786e-06 prot_O60312 [extracellular] → ADP [cytosol] + H+ [cytosol] + PC-LD pool [cytosol] + Pi [cytosol]
   Genes: ATP10A

4618. Solute Carrier Family 27 (Fatty Acid Transporter), Member 5 Tcdb:4.C.1.1.5 Tcdb:4.C.1.1.8 (No1)
   stearidonic acid [lysosome] + 0.00017815 prot_Q9Y2P5 [extracellular] → stearidonic acid [endoplasmic reticulum]
   Genes: SLC27A5

4619. Acid Phosphatase (FMN), Extracellular (arm)
   H2O + FMN → pmet_FMNALKPle  (extracellular)
   Genes: ACP1 or ALPI

4620. Acid Phosphatase (FMN), Extracellular (No1)
   1.0767e-06 prot_P24666 + pmet_FMNALKPle → Pi + riboflavin  (extracellular)
   Genes: ACP1

4621. HMR_8730
   ATP [cytosol] + H2O [cytosol] + riboflavin [extracellular] → ADP [cytosol] + H+ [cytosol] + Pi [cytosol] + riboflavin [cytosol]
   Genes: SLC52A3

4622. HMR_6505
   riboflavin [cytosol] → riboflavin [extracellular]

4623. (reversible)
   riboflavin [extracellular] → riboflavin [cytosol]

4624. Secretion of Riboflavin
   ATP [cytosol] + H2O [cytosol] + riboflavin [cytosol] → ADP [cytosol] + H+ [cytosol] + Pi [cytosol] + riboflavin [extracellular]
   Genes: SLC52A1 or SLC52A2

4625. Acid Phosphatase (FMN), Extracellular (No2)
   2.8607e-07 prot_P09923 + pmet_FMNALKPle → Pi + riboflavin  (extracellular)
   Genes: ALPI

4626. Transport of Androst-4-Ene-3, 17-Dione, Extracellular (No1)
   4-androstene-3,17-dione [cytosol] + ATP [cytosol] + H2O [cytosol] + 9.4162e-05 prot_P08183 [extracellular] → ADP [cytosol] + H+ [cytosol] + Pi [cytosol] + 4-androstene-3,17-dione [extracellular]
   Genes: ABCB1

4627. Transport of 5Alpha-Androstane-3Alpha, 17Beta-Diol, Extracellular (No1)
   5alpha-androstane-3alpha,17beta-diol [cytosol] + ATP [cytosol] + H2O [cytosol] + 9.4162e-05 prot_P08183 [extracellular] → ADP [cytosol] + H+ [cytosol] + Pi [cytosol] + 5alpha-androstane-3alpha,17beta-diol [extracellular]
   Genes: ABCB1

4628. Transport of 2-Hydroxyestradiol-17Beta, Extracellular (No1)
   2-hydroxyestradiol-17beta [cytosol] + ATP [cytosol] + H2O [cytosol] + 9.4162e-05 prot_P08183 [extracellular] → ADP [cytosol] + H+ [cytosol] + Pi [cytosol] + 2-hydroxyestradiol-17beta [extracellular]
   Genes: ABCB1

4629. Transport of 2-Methoxyestrone, Extracellular (No1)
   2-methoxyestrone [cytosol] + ATP [cytosol] + H2O [cytosol] + 9.4162e-05 prot_P08183 [extracellular] → ADP [cytosol] + H+ [cytosol] + Pi [cytosol] + 2-methoxyestrone [extracellular]
   Genes: ABCB1

4630. Transport of 2-Methoxyestradiol-17Beta, Extracellular (No1)
   2-methoxyestradiol-17beta [cytosol] + ATP [cytosol] + H2O [cytosol] + 9.4162e-05 prot_P08183 [extracellular] → ADP [cytosol] + H+ [cytosol] + Pi [cytosol] + 2-methoxyestradiol-17beta [extracellular]
   Genes: ABCB1

4631. Transport of 21-Hydroxyallopregnanolone, Extracellular (No1)
   21-hydroxyallopregnanolone [cytosol] + ATP [cytosol] + H2O [cytosol] + 9.4162e-05 prot_P08183 [extracellular] → ADP [cytosol] + H+ [cytosol] + Pi [cytosol] + 21-hydroxyallopregnanolone [extracellular]
   Genes: ABCB1

4632. Transport of Allopregnanolone, Extracellular (No1)
   allopregnanolone [cytosol] + ATP [cytosol] + H2O [cytosol] + 9.4162e-05 prot_P08183 [extracellular] → ADP [cytosol] + H+ [cytosol] + Pi [cytosol] + allopregnanolone [extracellular]
   Genes: ABCB1

4633. Transport of 17Alpha-Hydroxyprogesterone, Extracellular (No1)
   17alpha-hydroxyprogesterone [cytosol] + ATP [cytosol] + H2O [cytosol] + 9.4162e-05 prot_P08183 [extracellular] → ADP [cytosol] + H+ [cytosol] + Pi [cytosol] + 17alpha-hydroxyprogesterone [extracellular]
   Genes: ABCB1

4634. Transport of 17Alpha-Hydroxypregnenolone, Extracellular (No1)
   17alpha-hydroxypregnenolone [cytosol] + ATP [cytosol] + H2O [cytosol] + 9.4162e-05 prot_P08183 [extracellular] → ADP [cytosol] + H+ [cytosol] + Pi [cytosol] + 17alpha-hydroxypregnenolone [extracellular]
   Genes: ABCB1

4635. Transport of 5Alpha-Pregnane-3, 20-Dione, Extracellular (No1)
   5alpha-pregnane-3,20-dione [cytosol] + ATP [cytosol] + H2O [cytosol] + 9.4162e-05 prot_P08183 [extracellular] → ADP [cytosol] + H+ [cytosol] + Pi [cytosol] + 5alpha-pregnane-3,20-dione [extracellular]
   Genes: ABCB1

4636. Transport of 17Alpha-Hydroxypregnenolone Sulfate, Extracellular (No1)
   17alpha-hydroxypregnenolone sulfate [cytosol] + ATP [cytosol] + H2O [cytosol] + 9.4162e-05 prot_P08183 [extracellular] → ADP [cytosol] + H+ [cytosol] + Pi [cytosol] + 17alpha-hydroxypregnenolone sulfate [extracellular]
   Genes: ABCB1

4637. (reversible) (arm)
   FAD → pmet_HMR_6512_REV  (extracellular)
   Genes: MTREX or PHPT1 or MTMR1 or PLPP1 or TRNT1 or MTMR2 or SGPP1 or MTMR6 or PLPP2 or PLPP3 or SGPP2

4638. (reversible) (No1)
   1.2513e-05 prot_P42285 [extracellular] + pmet_HMR_6512_REV [extracellular] → FAD [cytosol]
   Genes: MTREX

4639. (reversible) (No2)
   1.5432e-05 prot_Q9NRX4 [extracellular] + pmet_HMR_6512_REV [extracellular] → FAD [cytosol]
   Genes: PHPT1

4640. (reversible) (No3)
   2.8607e-07 prot_Q13613 [extracellular] + pmet_HMR_6512_REV [extracellular] → FAD [cytosol]
   Genes: MTMR1

4641. (reversible) (No4)
   7.8468e-07 prot_O14494 [extracellular] + pmet_HMR_6512_REV [extracellular] → FAD [cytosol]
   Genes: PLPP1

4642. (reversible) (No5)
   0.0030864 prot_Q96Q11 [extracellular] + pmet_HMR_6512_REV [extracellular] → FAD [cytosol]
   Genes: TRNT1

4643. (reversible) (No6)
   2.8607e-07 prot_Q13614 [extracellular] + pmet_HMR_6512_REV [extracellular] → FAD [cytosol]
   Genes: MTMR2

4644. (reversible) (No7)
   2.8607e-07 prot_Q9BX95 [extracellular] + pmet_HMR_6512_REV [extracellular] → FAD [cytosol]
   Genes: SGPP1

4645. (reversible) (No8)
   2.8607e-07 prot_Q9Y217 [extracellular] + pmet_HMR_6512_REV [extracellular] → FAD [cytosol]
   Genes: MTMR6

4646. (reversible) (No9)
   7.8468e-07 prot_O43688 [extracellular] + pmet_HMR_6512_REV [extracellular] → FAD [cytosol]
   Genes: PLPP2

4647. (reversible) (No10)
   7.8468e-07 prot_O14495 [extracellular] + pmet_HMR_6512_REV [extracellular] → FAD [cytosol]
   Genes: PLPP3

4648. (reversible) (No11)
   2.8607e-07 prot_Q8IWX5 [extracellular] + pmet_HMR_6512_REV [extracellular] → FAD [cytosol]
   Genes: SGPP2

4649. (reversible) (arm)
   GDP [mitochondria] + GTP [cytosol] → pmet_HMR_4843_REV [mitochondria]
   Genes: ALDH3A1 or ALDH3B2 or ALDH1A3

4650. (reversible) (No1)
   5.2411e-06 prot_P30838 [extracellular] + pmet_HMR_4843_REV [mitochondria] → GDP [cytosol] + GTP [mitochondria]
   Genes: ALDH3A1

4651. (reversible) (No2)
   5.2411e-06 prot_P48448 [extracellular] + pmet_HMR_4843_REV [mitochondria] → GDP [cytosol] + GTP [mitochondria]
   Genes: ALDH3B2

4652. (reversible) (No3)
   5.2411e-06 prot_P47895 [extracellular] + pmet_HMR_4843_REV [mitochondria] → GDP [cytosol] + GTP [mitochondria]
   Genes: ALDH1A3

4653. (reversible) (arm)
   ADP [peroxisome] + ATP [cytosol] → pmet_HMR_4908_REV [peroxisome]
   Genes: NME1-NME2 or NME3 or NME4 or NME5 or NME7 or AK9 or NME6 or NME1 or NME2

4654. (reversible) (No1)
   1.0522e-06 prot_Q13232 [extracellular] + pmet_HMR_4908_REV [peroxisome] → ADP [cytosol] + ATP [peroxisome]
   Genes: NME3

4655. (reversible) (No2)
   1.0522e-06 prot_O00746 [extracellular] + pmet_HMR_4908_REV [peroxisome] → ADP [cytosol] + ATP [peroxisome]
   Genes: NME4

4656. (reversible) (No3)
   1.0522e-06 prot_P56597 [extracellular] + pmet_HMR_4908_REV [peroxisome] → ADP [cytosol] + ATP [peroxisome]
   Genes: NME5

4657. (reversible) (No4)
   1.0522e-06 prot_Q9Y5B8 [extracellular] + pmet_HMR_4908_REV [peroxisome] → ADP [cytosol] + ATP [peroxisome]
   Genes: NME7

4658. (reversible) (No5)
   1.0522e-06 prot_Q5TCS8 [extracellular] + pmet_HMR_4908_REV [peroxisome] → ADP [cytosol] + ATP [peroxisome]
   Genes: AK9

4659. (reversible) (No6)
   1.0522e-06 prot_O75414 [extracellular] + pmet_HMR_4908_REV [peroxisome] → ADP [cytosol] + ATP [peroxisome]
   Genes: NME6

4660. (reversible) (No7)
   1.0522e-06 prot_P15531 [extracellular] + pmet_HMR_4908_REV [peroxisome] → ADP [cytosol] + ATP [peroxisome]
   Genes: NME1

4661. (reversible) (No8)
   1.0522e-06 prot_P22392 [extracellular] + pmet_HMR_4908_REV [peroxisome] → ADP [cytosol] + ATP [peroxisome]
   Genes: NME2

4662. HMR_2514
   (4Z,7Z,10Z,13Z,16Z,19Z)-docosahexaenoyl-CoA [cytosol] → (4Z,7Z,10Z,13Z,16Z,19Z)-docosahexaenoyl-CoA [peroxisome]

4663. (reversible)
   (4Z,7Z,10Z,13Z,16Z,19Z)-docosahexaenoyl-CoA [peroxisome] → (4Z,7Z,10Z,13Z,16Z,19Z)-docosahexaenoyl-CoA [cytosol]

4664. HMR_2412
   (4Z,7Z,10Z,13Z,16Z)-docosapentaenoyl-CoA [cytosol] → (4Z,7Z,10Z,13Z,16Z)-docosapentaenoyl-CoA [peroxisome]

4665. (reversible)
   (4Z,7Z,10Z,13Z,16Z)-docosapentaenoyl-CoA [peroxisome] → (4Z,7Z,10Z,13Z,16Z)-docosapentaenoyl-CoA [cytosol]

4666. Transport of Docosapentenoylcoa into Peroxisomes.
   (4Z,7Z,10Z,13Z,16Z)-docosapentaenoyl-CoA [cytosol] + ATP [cytosol] + H2O [cytosol] → (4Z,7Z,10Z,13Z,16Z)-docosapentaenoyl-CoA [peroxisome] + ADP [cytosol] + H+ [cytosol] + Pi [cytosol]
   Genes: ABCD1 and ABCD2

4667. HMR 3106
   acetyl-CoA [cytosol] → acetyl-CoA [peroxisome]

4668. (reversible)
   acetyl-CoA [peroxisome] → acetyl-CoA [cytosol]

4669. HMR_8225
   acetyl-CoA [cytosol] → acetyl-CoA [Golgi apparatus]
   Genes: SLC33A1

4670. (reversible)
   acetyl-CoA [Golgi apparatus] → acetyl-CoA [cytosol]
   Genes: SLC33A1

4671. HMR_1090
   acetyl-CoA [cytosol] → acetyl-CoA [nucleus]

4672. (reversible)
   acetyl-CoA [nucleus] → acetyl-CoA [cytosol]

4673. Acetyl Coenzyme A Transport
   acetyl-CoA [cytosol] → acetyl-CoA [endoplasmic reticulum]
   Genes: SLC33A1

4674. Acetyl Coenzyme A Transport (reversible)
   acetyl-CoA [endoplasmic reticulum] → acetyl-CoA [cytosol]
   Genes: SLC33A1

4675. HMR_3517
   4(R),8-dimethyl-nonanoyl-CoA [cytosol] → 4(R),8-dimethyl-nonanoyl-CoA [peroxisome]

4676. (reversible)
   4(R),8-dimethyl-nonanoyl-CoA [peroxisome] → 4(R),8-dimethyl-nonanoyl-CoA [cytosol]

4677. HMR_1592
   7alpha,12alpha-dihydroxycholest-4-en-3-one [endoplasmic reticulum] + ATP [endoplasmic reticulum] + H2O [endoplasmic reticulum] → 7alpha,12alpha-dihydroxycholest-4-en-3-one [cytosol] + ADP [endoplasmic reticulum] + H+ [endoplasmic reticulum] + Pi [endoplasmic reticulum]

4678. HMR_1593
   7alpha,12alpha-dihydroxycholest-4-en-3-one [cytosol] → 7alpha,12alpha-dihydroxycholest-4-en-3-one [endoplasmic reticulum]

4679. (reversible)
   7alpha,12alpha-dihydroxycholest-4-en-3-one [endoplasmic reticulum] → 7alpha,12alpha-dihydroxycholest-4-en-3-one [cytosol]

4680. Transport of 7Alpha, 12Alpha-Dihydroxycholest-4-En-3-One, Active Transport
   7alpha,12alpha-dihydroxycholest-4-en-3-one [cytosol] + ATP [cytosol] + H2O [cytosol] → ADP [cytosol] + H+ [cytosol] + Pi [cytosol] + 7alpha,12alpha-dihydroxycholest-4-en-3-one [extracellular]
   Genes: ABCB11 or ABCC3 or ABCC11

4681. Lipid, Flip-Flop Intracellular Transport (reversible)
   7alpha,12alpha-dihydroxycholest-4-en-3-one [endoplasmic reticulum] → 7alpha,12alpha-dihydroxycholest-4-en-3-one [mitochondria]

4682. Lipid, Flip-Flop Intracellular Transport
   7alpha,12alpha-dihydroxycholest-4-en-3-one [mitochondria] → 7alpha,12alpha-dihydroxycholest-4-en-3-one [endoplasmic reticulum]

4683. HMR_1622
   3alpha,7alpha,12alpha-trihydroxy-5beta-cholestanate [cytosol] + ATP [cytosol] + H2O [cytosol] → 3alpha,7alpha,12alpha-trihydroxy-5beta-cholestanate [peroxisome] + ADP [cytosol] + H+ [cytosol] + Pi [cytosol]
   Genes: ABCD3

4684. (reversible)
   3alpha,7alpha,12alpha-trihydroxy-5beta-cholestanate [peroxisome] → 3alpha,7alpha,12alpha-trihydroxy-5beta-cholestanate [cytosol]

4685. HMR 1623
   3alpha,7alpha,12alpha-trihydroxy-5beta-cholestanate [cytosol] → 3alpha,7alpha,12alpha-trihydroxy-5beta-cholestanate [peroxisome]

4686. Lipid, Flip-Flop Intracellular Transport (reversible), EC 2.3.1.21
   3alpha,7alpha,12alpha-trihydroxy-5beta-cholestanate [peroxisome] → 3alpha,7alpha,12alpha-trihydroxy-5beta-cholestanate [mitochondria]

4687. Lipid, Flip-Flop Intracellular Transport, EC 2.3.1.21
   3alpha,7alpha,12alpha-trihydroxy-5beta-cholestanate [mitochondria] → 3alpha,7alpha,12alpha-trihydroxy-5beta-cholestanate [peroxisome]

4688. (reversible) (arm)
   3alpha,7alpha,12alpha-trihydroxy-5beta-cholestanate → pmet_HMR_1620_REV  (mitochondria)
   Genes: SLC27A5 or SLC27A2

4689. (reversible) (No1)
   0.00017815 prot_Q9Y2P5 [extracellular] + pmet_HMR_1620_REV [mitochondria] → 3alpha,7alpha,12alpha-trihydroxy-5beta-cholestanate [cytosol]
   Genes: SLC27A5

4690. Transport of 3Alpha, 7Alpha, 12Alpha-Trihydroxy-5Beta-Cholestanoate, Active Transport
   3alpha,7alpha,12alpha-trihydroxy-5beta-cholestanate [cytosol] + ATP [cytosol] + H2O [cytosol] → ADP [cytosol] + H+ [cytosol] + Pi [cytosol] + 3alpha,7alpha,12alpha-trihydroxy-5beta-cholestanate [extracellular]
   Genes: ABCB11 or ABCC3 or ABCC11

4691. Transport of 3Alpha, 7Alpha, 12Alpha-Trihydroxy-5Beta-Cholestanoate, Sodium Symport (reversible)
   Na+ [extracellular] + 3alpha,7alpha,12alpha-trihydroxy-5beta-cholestanate [extracellular] → 3alpha,7alpha,12alpha-trihydroxy-5beta-cholestanate [cytosol] + Na+ [cytosol]
   Genes: SLC10A1

4692. Transport of 3Alpha, 7Alpha, 12Alpha-Trihydroxy-5Beta-Cholestanoate, Sodium Symport
   3alpha,7alpha,12alpha-trihydroxy-5beta-cholestanate [cytosol] + Na+ [cytosol] → Na+ [extracellular] + 3alpha,7alpha,12alpha-trihydroxy-5beta-cholestanate [extracellular]
   Genes: SLC10A1

4693. (arm)
   3alpha,7alpha,12alpha-trihydroxy-5beta-cholestanate → pmet_HMR_1619  (cytosol)
   Genes: SLC27A5 or SLC27A2

4694. (No1)
   pmet_HMR_1619 [cytosol] + 0.00017815 prot_Q9Y2P5 [extracellular] → 3alpha,7alpha,12alpha-trihydroxy-5beta-cholestanate [endoplasmic reticulum]
   Genes: SLC27A5

4695. (reversible) (arm)
   3alpha,7alpha,12alpha-trihydroxy-5beta-cholestanate → pmet_HMR_1619_REV  (endoplasmic reticulum)
   Genes: SLC27A5 or SLC27A2

4696. (reversible) (No1)
   0.00017815 prot_Q9Y2P5 [extracellular] + pmet_HMR_1619_REV [endoplasmic reticulum] → 3alpha,7alpha,12alpha-trihydroxy-5beta-cholestanate [cytosol]
   Genes: SLC27A5

4697. (arm)
   3alpha,7alpha,12alpha-trihydroxy-5beta-cholestanate → pmet_HMR_1620  (cytosol)
   Genes: SLC27A5 or SLC27A2

4698. (No1)
   0.00017815 prot_Q9Y2P5 [extracellular] + pmet_HMR_1620 [cytosol] → 3alpha,7alpha,12alpha-trihydroxy-5beta-cholestanate [mitochondria]
   Genes: SLC27A5

4699. (No2)
   0.00023148 prot_O14975 [extracellular] + pmet_HMR_1620 [cytosol] → 3alpha,7alpha,12alpha-trihydroxy-5beta-cholestanate [mitochondria]
   Genes: SLC27A2

4700. (reversible) (No2)
   0.00023148 prot_O14975 [extracellular] + pmet_HMR_1619_REV [endoplasmic reticulum] → 3alpha,7alpha,12alpha-trihydroxy-5beta-cholestanate [cytosol]
   Genes: SLC27A2

4701. (No2)
   0.00023148 prot_O14975 [extracellular] + pmet_HMR_1619 [cytosol] → 3alpha,7alpha,12alpha-trihydroxy-5beta-cholestanate [endoplasmic reticulum]
   Genes: SLC27A2

4702. (reversible) (No2)
   0.00023148 prot_O14975 [extracellular] + pmet_HMR_1620_REV [mitochondria] → 3alpha,7alpha,12alpha-trihydroxy-5beta-cholestanate [cytosol]
   Genes: SLC27A2

4703. HMR_1656
   choloyl-CoA [cytosol] → choloyl-CoA [peroxisome]

4704. (reversible)
   choloyl-CoA [peroxisome] → choloyl-CoA [cytosol]

4705. HMR 7758
   choloyl-CoA [cytosol] + H+ [inner mitochondria] → choloyl-CoA [mitochondria] + H+ [mitochondria]
   Genes: DBI

4706. Postulated Transport Reaction (reversible)
   choloyl-CoA [cytosol] → choloyl-CoA [endoplasmic reticulum]

4707. Postulated Transport Reaction
   choloyl-CoA [endoplasmic reticulum] → choloyl-CoA [cytosol]

4708. HMR_1679
   5beta-cholestane-3alpha,7alpha-diol [cytosol] → 5beta-cholestane-3alpha,7alpha-diol [mitochondria]

4709. (reversible)
   5beta-cholestane-3alpha,7alpha-diol [mitochondria] → 5beta-cholestane-3alpha,7alpha-diol [cytosol]

4710. Lipid, Flip-Flop Intracellular Transport
   5beta-cholestane-3alpha,7alpha-diol [cytosol] → 5beta-cholestane-3alpha,7alpha-diol [endoplasmic reticulum]

4711. Lipid, Flip-Flop Intracellular Transport (reversible)
   5beta-cholestane-3alpha,7alpha-diol [endoplasmic reticulum] → 5beta-cholestane-3alpha,7alpha-diol [cytosol]

4712. HMR_1695
   3alpha,7alpha-dihydroxy-5beta-cholestanate [cytosol] → 3alpha,7alpha-dihydroxy-5beta-cholestanate [endoplasmic reticulum]

4713. (reversible)
   3alpha,7alpha-dihydroxy-5beta-cholestanate [endoplasmic reticulum] → 3alpha,7alpha-dihydroxy-5beta-cholestanate [cytosol]

4714. HMR_1696
   3alpha,7alpha-dihydroxy-5beta-cholestanate [cytosol] + ATP [cytosol] + H2O [cytosol] → 3alpha,7alpha-dihydroxy-5beta-cholestanate [peroxisome] + ADP [cytosol] + H+ [cytosol] + Pi [cytosol]
   Genes: ABCD3

4715. Lipid, Flip-Flop Intracellular Transport (reversible), EC 4.1.1.34
   3alpha,7alpha-dihydroxy-5beta-cholestanate [peroxisome] → 3alpha,7alpha-dihydroxy-5beta-cholestanate [mitochondria]

4716. Lipid, Flip-Flop Intracellular Transport, EC 4.1.1.34
   3alpha,7alpha-dihydroxy-5beta-cholestanate [mitochondria] → 3alpha,7alpha-dihydroxy-5beta-cholestanate [peroxisome]

4717. (reversible) (arm)
   3alpha,7alpha-dihydroxy-5beta-cholestanate → pmet_HMR_1694_REV  (mitochondria)
   Genes: ACAA1 or HADHB or MYO5B or ACAA2

4718. (reversible) (No1)
   1.8769e-05 prot_P09110 [extracellular] + pmet_HMR_1694_REV [mitochondria] → 3alpha,7alpha-dihydroxy-5beta-cholestanate [cytosol]
   Genes: ACAA1

4719. Transport of 3Alpha, 7Alpha-Dihydroxy-5Beta-Cholestanate, Active Transport
   3alpha,7alpha-dihydroxy-5beta-cholestanate [cytosol] + ATP [cytosol] + H2O [cytosol] → ADP [cytosol] + H+ [cytosol] + Pi [cytosol] + 3alpha,7alpha-dihydroxy-5beta-cholestanate [extracellular]
   Genes: ABCB11 or ABCC3 or ABCC11

4720. Transport of 3Alpha, 7Alpha-Dihydroxy-5Beta-Cholestanate, Sodium Symport (reversible)
   Na+ [extracellular] + 3alpha,7alpha-dihydroxy-5beta-cholestanate [extracellular] → 3alpha,7alpha-dihydroxy-5beta-cholestanate [cytosol] + Na+ [cytosol]
   Genes: SLC10A1

4721. Transport of 3Alpha, 7Alpha-Dihydroxy-5Beta-Cholestanate, Sodium Symport
   3alpha,7alpha-dihydroxy-5beta-cholestanate [cytosol] + Na+ [cytosol] → Na+ [extracellular] + 3alpha,7alpha-dihydroxy-5beta-cholestanate [extracellular]
   Genes: SLC10A1

4722. (arm)
   3alpha,7alpha-dihydroxy-5beta-cholestanate → pmet_HMR_1694  (cytosol)
   Genes: ACAA1 or HADHB or MYO5B or ACAA2

4723. (No1)
   1.8769e-05 prot_P09110 [extracellular] + pmet_HMR_1694 [cytosol] → 3alpha,7alpha-dihydroxy-5beta-cholestanate [mitochondria]
   Genes: ACAA1

4724. (No2)
   1.8769e-05 prot_P55084 [extracellular] + pmet_HMR_1694 [cytosol] → 3alpha,7alpha-dihydroxy-5beta-cholestanate [mitochondria]
   Genes: HADHB

4725. (No3)
   1.8769e-05 prot_Q9ULV0 [extracellular] + pmet_HMR_1694 [cytosol] → 3alpha,7alpha-dihydroxy-5beta-cholestanate [mitochondria]
   Genes: MYO5B

4726. (No4)
   1.8769e-05 prot_P42765 [extracellular] + pmet_HMR_1694 [cytosol] → 3alpha,7alpha-dihydroxy-5beta-cholestanate [mitochondria]
   Genes: ACAA2

4727. (reversible) (No2)
   1.8769e-05 prot_P55084 [extracellular] + pmet_HMR_1694_REV [mitochondria] → 3alpha,7alpha-dihydroxy-5beta-cholestanate [cytosol]
   Genes: HADHB

4728. (reversible) (No3)
   1.8769e-05 prot_Q9ULV0 [extracellular] + pmet_HMR_1694_REV [mitochondria] → 3alpha,7alpha-dihydroxy-5beta-cholestanate [cytosol]
   Genes: MYO5B

4729. (reversible) (No4)
   1.8769e-05 prot_P42765 [extracellular] + pmet_HMR_1694_REV [mitochondria] → 3alpha,7alpha-dihydroxy-5beta-cholestanate [cytosol]
   Genes: ACAA2

4730. HMR_1717
   chenodeoxycholoyl-CoA [cytosol] → chenodeoxycholoyl-CoA [peroxisome]

4731. (reversible)
   chenodeoxycholoyl-CoA [peroxisome] → chenodeoxycholoyl-CoA [cytosol]

4732. HMR_1725
   chenodeoxycholoyl-CoA [cytosol] → chenodeoxycholoyl-CoA [endoplasmic reticulum]

4733. (reversible)
   chenodeoxycholoyl-CoA [endoplasmic reticulum] → chenodeoxycholoyl-CoA [cytosol]

4734. HMR 1764
   27-hydroxycholesterol [cytosol] → 27-hydroxycholesterol [mitochondria]

4735. (reversible)
   27-hydroxycholesterol [mitochondria] → 27-hydroxycholesterol [cytosol]

4736. HMR_1772
   5beta-cholestane-3alpha,7alpha,12alpha,26-tetrol [cytosol] → 5beta-cholestane-3alpha,7alpha,12alpha,26-tetrol [mitochondria]

4737. (reversible)
   5beta-cholestane-3alpha,7alpha,12alpha,26-tetrol [mitochondria] → 5beta-cholestane-3alpha,7alpha,12alpha,26-tetrol [cytosol]

4738. HMR_1774
   5beta-cholestane-3alpha,7alpha,26-triol [cytosol] → 5beta-cholestane-3alpha,7alpha,26-triol [mitochondria]

4739. HMR_1836
   deoxycholoyl-CoA [cytosol] → deoxycholoyl-CoA [peroxisome]

4740. (reversible)
   deoxycholoyl-CoA [peroxisome] → deoxycholoyl-CoA [cytosol]

4741. (reversible)
   deoxycholoyl-CoA [cytosol] → deoxycholoyl-CoA [endoplasmic reticulum]

4742. HMR 9716
   deoxycholoyl-CoA [endoplasmic reticulum] → deoxycholoyl-CoA [cytosol]

4743. HMR_1854
   chenodiol [cytosol] → chenodiol [endoplasmic reticulum]

4744. (reversible)
   chenodiol [endoplasmic reticulum] → chenodiol [cytosol]

4745. HMR_1855
   Na+ [extracellular] + taurocholate [extracellular] → Na+ [cytosol] + taurocholate [cytosol]
   Genes: SLC10A1

4746. Bile Acid Intracellular Transport (reversible), EC 6.2.1.5
   taurocholate [cytosol] → taurocholate [extracellular]

4747. Bile Acid Intracellular Transport, EC 6.2.1.5
   taurocholate [extracellular] → taurocholate [cytosol]

4748. Bile Acid Intracellular Transport (reversible), EC 3.2.1.26
   taurocholate [cytosol] → taurocholate [peroxisome]

4749. HMR_1857
   2 ATP [peroxisome] + 2 H2O [peroxisome] + taurocholate [peroxisome] → 2 ADP [peroxisome] + 2 H+ [peroxisome] + 2 Pi [peroxisome] + taurocholate [extracellular]

4750. Bile Acid Transport by ABCa8
   ATP [cytosol] + H2O [cytosol] + taurocholate [extracellular] → ADP [cytosol] + H+ [cytosol] + Pi [cytosol] + taurocholate [cytosol]
   Genes: ABCA8

4751. Bile Acid Intracellular Transport, EC 3.2.1.26
   taurocholate [peroxisome] → taurocholate [cytosol]

4752. Vesicular Transport
   ATP [peroxisome] + H2O [peroxisome] + taurocholate [peroxisome] → ADP [peroxisome] + H+ [peroxisome] + Pi [peroxisome] + taurocholate [extracellular]

4753. HMR_1861
   2 ATP [peroxisome] + 2 H2O [peroxisome] + taurochenodeoxycholate [peroxisome] → 2 ADP [peroxisome] + 2 H+ [peroxisome] + 2 Pi [peroxisome] + taurochenodeoxycholate [extracellular]

4754. Bile Acid Intracellular Transport, EC 4.2.1.17
   taurochenodeoxycholate [extracellular] → taurochenodeoxycholate [cytosol]

4755. Bile Acid Intracellular Transport (reversible), EC 4.2.1.17
   taurochenodeoxycholate [cytosol] → taurochenodeoxycholate [extracellular]

4756. Bile Acid Intracellular Transport (reversible)
   taurochenodeoxycholate [cytosol] → taurochenodeoxycholate [peroxisome]

4757. Bile Acid Intracellular Transport
   taurochenodeoxycholate [peroxisome] → taurochenodeoxycholate [cytosol]

4758. Vesicular Transport
   ATP [peroxisome] + H2O [peroxisome] + taurochenodeoxycholate [peroxisome] → ADP [peroxisome] + H+ [peroxisome] + Pi [peroxisome] + taurochenodeoxycholate [extracellular]

4759. HMR_9580
   Ca2+ [cytosol] + 4 Li+ [extracellular] → Ca2+ [extracellular] + 4 Li+ [cytosol]
   Genes: SLC8B1

4760. Na+/Ca2+-NH4+ Antiport
   Ca2+ [extracellular] + 4 Na+ [cytosol] + NH4+ [extracellular] → Ca2+ [cytosol] + 4 Na+ [extracellular] + NH4+ [cytosol]
   Genes: SLC24A1 or SLC24A2

4761. HMR_7630
   Ca2+ [cytosol] + 3 Na+ [extracellular] → Ca2+ [extracellular] + 3 Na+ [cytosol]
   Genes: SLC8A3 or SLC8A2 or SLC8A1

4762. Calcium (Ca+2) Transport via Diffusion (Extracellular to Cytosol), EC 3.6.3.8
   Ca2+ [extracellular] → Ca2+ [cytosol]

4763. HMR_7631
   Ca2+ [cytosol] + K+ [cytosol] + 4 Na+ [extracellular] → Ca2+ [extracellular] + K+ [extracellular] + 4 Na+ [cytosol]
   Genes: SLC24A1 or SLC24A4 or SLC24A2 or SLC24A3 or SLC24A5

4764. Transport of Homocarnosine (reversible)
   Ca2+ [extracellular] + H+ [cytosol] + Homocarnosine [extracellular] → Ca2+ [cytosol] + H+ [extracellular] + Homocarnosine [cytosol]

4765. Transport of Homocarnosine
   Ca2+ [cytosol] + H+ [extracellular] + Homocarnosine [cytosol] → Ca2+ [extracellular] + H+ [cytosol] + Homocarnosine [extracellular]

4766. HMR_7632
   Ca2+ [cytosol] + 4 Na+ [extracellular] + NH3 [cytosol] → Ca2+ [extracellular] + 4 Na+ [cytosol] + NH3 [extracellular]
   Genes: SLC24A1 or SLC24A2

4767. Na+/Ca2+-NH4+ Antiport (reversible)
   Ca2+ [cytosol] + 4 Na+ [extracellular] + NH4+ [cytosol] → Ca2+ [extracellular] + 4 Na+ [cytosol] + NH4+ [extracellular]
   Genes: SLC24A1 or SLC24A2

4768. Calcium (Ca+2) Transport via Diffusion (Extracellular to Cytosol) (reversible), EC 3.6.3.8
   Ca2+ [cytosol] → Ca2+ [extracellular]

4769. (arm)
   ATP + 2 Ca2+ + H2O → pmet_HMR_7629  (cytosol)
   Genes: ATP2C1 or ATP2B4 or ATP2C2 or ATP2B3 or ATP2B1 or ATP2A3 or ATP2B2 or ATP2A2 or ATP2A1

4770. (No1)
   pmet_HMR_7629 [cytosol] + 2.1368e-06 prot_P98194 [extracellular] → ADP [cytosol] + 2 Ca2+ [extracellular] + H+ [cytosol] + Pi [cytosol]
   Genes: ATP2C1

4771. (No2)
   pmet_HMR_7629 [cytosol] + 2.1368e-06 prot_P23634 [extracellular] → ADP [cytosol] + 2 Ca2+ [extracellular] + H+ [cytosol] + Pi [cytosol]
   Genes: ATP2B4

4772. (No3)
   pmet_HMR_7629 [cytosol] + 2.1368e-06 prot_O75185 [extracellular] → ADP [cytosol] + 2 Ca2+ [extracellular] + H+ [cytosol] + Pi [cytosol]
   Genes: ATP2C2

4773. (No4)
   pmet_HMR_7629 [cytosol] + 2.1368e-06 prot_Q16720 [extracellular] → ADP [cytosol] + 2 Ca2+ [extracellular] + H+ [cytosol] + Pi [cytosol]
   Genes: ATP2B3

4774. (No5)
   pmet_HMR_7629 [cytosol] + 2.1368e-06 prot_P20020 [extracellular] → ADP [cytosol] + 2 Ca2+ [extracellular] + H+ [cytosol] + Pi [cytosol]
   Genes: ATP2B1

4775. (No6)
   pmet_HMR_7629 [cytosol] + 2.1368e-06 prot_Q93084 [extracellular] → ADP [cytosol] + 2 Ca2+ [extracellular] + H+ [cytosol] + Pi [cytosol]
   Genes: ATP2A3

4776. (No7)
   pmet_HMR_7629 [cytosol] + 2.1368e-06 prot_Q01814 [extracellular] → ADP [cytosol] + 2 Ca2+ [extracellular] + H+ [cytosol] + Pi [cytosol]
   Genes: ATP2B2

4777. (No8)
   pmet_HMR_7629 [cytosol] + 2.1368e-06 prot_P16615 [extracellular] → ADP [cytosol] + 2 Ca2+ [extracellular] + H+ [cytosol] + Pi [cytosol]
   Genes: ATP2A2

4778. (No9)
   pmet_HMR_7629 [cytosol] + 2.1368e-06 prot_O14983 [extracellular] → ADP [cytosol] + 2 Ca2+ [extracellular] + H+ [cytosol] + Pi [cytosol]
   Genes: ATP2A1

4779. Ca ATPase (arm)
   ATP + Ca2+ + H2O → pmet_CAATPS  (cytosol)
   Genes: ATP2B4 or ATP2B3 or ATP2B1 or ATP2B2

4780. Ca ATPase (No1)
   1.8643e-06 prot_P23634 [extracellular] + pmet_CAATPS [cytosol] → ADP [cytosol] + Ca2+ [extracellular] + H+ [extracellular] + Pi [cytosol]
   Genes: ATP2B4

4781. Ca ATPase (No2)
   1.8643e-06 prot_Q16720 [extracellular] + pmet_CAATPS [cytosol] → ADP [cytosol] + Ca2+ [extracellular] + H+ [extracellular] + Pi [cytosol]
   Genes: ATP2B3

4782. Ca ATPase (No3)
   1.8643e-06 prot_P20020 [extracellular] + pmet_CAATPS [cytosol] → ADP [cytosol] + Ca2+ [extracellular] + H+ [extracellular] + Pi [cytosol]
   Genes: ATP2B1

4783. Ca ATPase (No4)
   1.8643e-06 prot_Q01814 [extracellular] + pmet_CAATPS [cytosol] → ADP [cytosol] + Ca2+ [extracellular] + H+ [extracellular] + Pi [cytosol]
   Genes: ATP2B2

4784. HMR 9581
   guanidine [cytosol] → guanidine [extracellular]
   Genes: SLC22A3 or SLC22A1

4785. HMR 9582
   guanidine [extracellular] + H+ [extracellular] → guanidine [cytosol] + H+ [cytosol]
   Genes: SLC47A1 or SLC47A2

4786. (reversible)
   guanidine [extracellular] → guanidine [cytosol]
   Genes: SLC22A3 or SLC22A1

4787. HMR 9583
   metformin [cytosol] → metformin [extracellular]
   Genes: SLC22A2 or SLC22A1

4788. HMR 9584
   H+ [extracellular] + metformin [extracellular] → H+ [cytosol] + metformin [cytosol]
   Genes: SLC47A1 or SLC47A2

4789. (reversible)
   metformin [extracellular] → metformin [cytosol]
   Genes: SLC22A2 or SLC22A1

4790. HMR_0018
   cholesterol [cytosol] → cholesterol [extracellular]
   Genes: NPC1L1

4791. (reversible)
   cholesterol [extracellular] → cholesterol [cytosol]
   Genes: NPC1L1

4792. HMR_1911
   ATP [cytosol] + cholesterol [cytosol] + H2O [cytosol] → ADP [cytosol] + cholesterol [extracellular] + H+ [cytosol] + Pi [cytosol]
   Genes: (ABCG5 and ABCG8) or ABCA1 or ABCG1

4793. HMR_1915
   cholesterol [cytosol] → cholesterol [mitochondria]

4794. (reversible)
   cholesterol [mitochondria] → cholesterol [cytosol]

4795. HMR_1917
   cholesterol [cytosol] → cholesterol [lysosome]
   Genes: HDLBP or NPC1

4796. HMR_5046
   cholesterol [lysosome] → cholesterol [mitochondria]
   Genes: STARD3

4797. (reversible)
   cholesterol [mitochondria] → cholesterol [lysosome]
   Genes: STARD3

4798. HMR_5045
   cholesterol [lysosome] → cholesterol [endoplasmic reticulum]

4799. HMR_1910
   ATP [endoplasmic reticulum] + cholesterol [endoplasmic reticulum] + H2O [endoplasmic reticulum] → ADP [endoplasmic reticulum] + cholesterol [cytosol] + H+ [endoplasmic reticulum] + Pi [endoplasmic reticulum]

4800. HMR 1916
   cholesterol [cytosol] → cholesterol [Golgi apparatus]
   Genes: HDLBP or NPC1

4801. HMR_8661
   ATP [cytosol] + cholesterol [Golgi apparatus] + H2O [cytosol] → ADP [cytosol] + cholesterol [cytosol] + H+ [cytosol] + Pi [cytosol]
   Genes: ABCA1

4802. HMR_1530
   cholesterol [cytosol] → cholesterol [endoplasmic reticulum]

4803. Cholesterol Intracellular Transport
   cholesterol [endoplasmic reticulum] → cholesterol [mitochondria]

4804. Cholesterol Intracellular Transport (reversible)
   cholesterol [mitochondria] → cholesterol [endoplasmic reticulum]

4805. ATP-Binding Cassette (ABC) Tcdb:3.A.1.204.5
   ATP [endoplasmic reticulum] + cholesterol [endoplasmic reticulum] + H2O [endoplasmic reticulum] → ADP [endoplasmic reticulum] + cholesterol [extracellular] + H+ [endoplasmic reticulum] + Pi [endoplasmic reticulum]
   Genes: ABCG5 and ABCG8

4806. (reversible)
   cholesterol [endoplasmic reticulum] → cholesterol [lysosome]

4807. (reversible)
   cholesterol [lysosome] → cholesterol [cytosol]
   Genes: HDLBP or NPC1

4808. (arm)
   cholesterol + PAPS → pmet_HMR_1919  (cytosol)
   Genes: SULT2B1 or SULT1A3

4809. (No1)
   0.021368 prot_O00204 [extracellular] + pmet_HMR_1919 [cytosol] → cholesterol-sulfate [cytosol] + H+ [cytosol] + PAP [cytosol]
   Genes: SULT2B1

4810. HMR 7949
   cholesterol-sulfate [cytosol] → cholesterol-sulfate [endoplasmic reticulum]

4811. (reversible)
   cholesterol-sulfate [endoplasmic reticulum] → cholesterol-sulfate [cytosol]

4812. Transport of Cholesterol Sulfate, Extracellular Space, within Lipoproteins
   cholesterol-sulfate [cytosol] → cholesterol-sulfate [extracellular]

4813. (No2)
   0.0022401 prot_P0DMM9 [extracellular] + pmet_HMR_1919 [cytosol] → cholesterol-sulfate [cytosol] + H+ [cytosol] + PAP [cytosol]
   Genes: SULT1A3